1,3-propanediol biosynthesis (engineered) in Eubacterium limosum
Subsystem of Generated by homology with MetaCyc database (JunGeng/Microbiota-D3), a genome-scale metabolic model of Eubacterium limosum. It holds 4 reactions and 4 genes.

1. glucokinase;alpha-D-glucopyranose 6-kinase;ATP:D-glucose 6-phosphotransferase;hexokinase, EC 2.7.1.1, 2.7.1.2
   ATP + D-Glucose → ADP + D-glucose-6-phosphate + H+  (system)
   Genes: B2M23_RS02040 [WP_038351090.1]

2. phosphohexose isomerase;phosphoglucose isomerase;glucose-6-phosphate isomerase;Glucose-6-phosphate isomerase;glucose 6-phosphate isomerase, EC 5.3.1.9
   D-glucose-6-phosphate ⇌ beta-D-fructofuranose 6-phosphate  (system)
   Genes: B2M23_RS14760 [WP_038354178.1]

3. 6-phosphofructokinase;6-phosphofructose kinase, EC 2.7.1.11
   ATP + beta-D-fructofuranose 6-phosphate → ADP + beta-D-fructose 1,6-bisphosphate + H+  (system)
   Genes: pfkA [WP_013381359.1]

4. fructose-bisphosphate aldolase;fructose-1,6-bisphosphate aldolase;D-fructose-1,6-bisphosphate D-glyceraldehyde-3-phosphate-lyase (glycerone-phosphate-forming);fructose bisphosphate aldolase;D-fructose 1,6-bisphosphate aldolase, EC 4.1.2.13
   beta-D-fructose 1,6-bisphosphate ⇌ glycerone phosphate + D-glyceraldehyde 3-phosphate  (system)
   Genes: fba [WP_013379100.1]